One subsystem of Path2Models BMID000000140552, a genome-scale metabolic model of Ureaplasma parvum serovar 3 (strain ATCC 27815 / 27 / NCTC 11736): 3 reactions and 1 gene.
The model assigns no subsystems; reactions are grouped by the KEGG pathway of their KEGG reaction, so a group may be only a fragment of its pathway. Arrows are two-way because the pipeline did not curate directions.

1. ATP:FMN adenylyltransferase, EC 2.7.7.2
   H(+) + ATP + flavin mononucleotide ⇌ diphosphate(3-) + FAD  (intracellular)
   Genes: ribF

2. ATP:riboflavin 5'-phosphotransferase, EC 2.7.1.26
   H(+) + flavin mononucleotide + ADP ⇌ riboflavin + ATP  (intracellular)
   Genes: ribF

3. CTP:riboflavin 5'-phosphotransferase, EC 2.7.1.161
   H(+) + CDP + flavin mononucleotide ⇌ riboflavin + CTP(3-)  (intracellular)
   Genes: ribF

Subsystem: Riboflavin metabolism